One carbon pool by folate in Saccharomyces cerevisiae S288C
Subsystem of Model Exported from COBRA Toolbox (hongzhonglu/yeast_GEM_multi_omics_analysis), a genome-scale metabolic model of Saccharomyces cerevisiae S288C. It holds 11 reactions and 6 genes.

1. 5,10-methylenetetrahydrofolate reductase (NADPH) (r_0080)
   5,10-methylenetetrahydrofolate + H+ + NADPH => 5-methyltetrahydrofolate + NADP(+)  (cytoplasm)
   Genes: MET13 or MET12
   Note: model.S(601,63) curated (PR #222)

2. methylenetetrahydrofolate dehydrogenase (NADP) (r_0732)
   5,10-methylenetetrahydrofolate + NADP(+) <=> 5,10-methenyl-THF + NADPH  (cytoplasm)
   Genes: ADE3

3. methenyltetrahydrofolate cyclohydrolase (r_0725)
   5,10-methenyl-THF + H2O <=> 10-formyl-THF + H+  (cytoplasm)
   Genes: ADE3

4. formate-tetrahydrofolate ligase (r_0446)
   ATP + formate + THF <=> 10-formyl-THF + ADP + phosphate  (cytoplasm)
   Genes: ADE3

5. 5-formethyltetrahydrofolate cyclo-ligase (r_0084)
   5-formyltetrahydrofolic acid + ATP => 5,10-methenyl-THF + ADP + phosphate  (cytoplasm)
   Genes: FAU1

6. formate-tetrahydrofolate ligase (r_0447)
   ATP + formate + THF <=> 10-formyl-THF + ADP + phosphate  (cytoplasm)
   Genes: MIS1

7. methenyltetrahydrifikate cyclohydrolase (r_0724)
   5,10-methenyl-THF + H2O <=> 10-formyl-THF + H+  (cytoplasm)
   Genes: MIS1

8. methylenetetrahydrofolate dehydrogenase (NAD) (r_0731)
   5,10-methylenetetrahydrofolate + NAD => 5,10-methenyl-THF + NADH  (cytoplasm)
   Genes: MTD1

9. methylenetetrahydrofolate dehydrogenase (NADP) (r_0733)
   5,10-methylenetetrahydrofolate + NADP(+) <=> 5,10-methenyl-THF + NADPH  (cytoplasm)
   Genes: MIS1

10. 5-formethyltetrahydrofolate cyclo-ligase (r_1623)
   5-formyltetrahydrofolic acid + ATP => 5,10-methenyl-THF + ADP + phosphate  (cytoplasm)
   Genes: FAU1

11. 5-formyltetrahydrofolate:10-formyltetrahydrofolate isomerase (r_1624)
   5-formyltetrahydrofolic acid + ATP + H2O => 10-formyl-THF + ADP + H+ + phosphate  (cytoplasm)
   Genes: FAU1

Genes: MET13, MET12, FAU1, ADE3, MIS1, MTD1